AGORA2 Cronobacter sakazakii ATCC BAA 894: Purine catabolism
Organism: Cronobacter sakazakii ATCC BAA 894
10 reactions and 7 genes.

- Adenosine + Water + proton → Inosine + Ammonium in the cytosol. Adenosine Deaminase (EC 3.5.4.4), encoded by g.683.peg.959. Rhea 24411; KEGG R01560; MetaNetX MNXR95432.
- Inosine + hydrogenphosphate ⇌ Hypoxanthine + alpha-D-Ribose 1-phosphate in the cytosol. Purine-Nucleoside Phosphorylase (Inosine) (EC 2.4.2.1, 2.4.2.15), encoded by g.683.peg.2480. Rhea 27649; KEGG R01863; MetaNetX MNXR103347.
- Deoxyinosine + hydrogenphosphate ⇌ 2-Deoxy-D-ribose 1-phosphate + Hypoxanthine in the cytosol. Purine-Nucleoside Phosphorylase (Deoxyinosine) (EC 2.4.2.1, 2.4.2.4), encoded by g.683.peg.2480. Rhea 27753; KEGG R02748; MetaNetX MNXR103348.
- 2-deoxyadenosine + hydrogenphosphate ⇌ 2-Deoxy-D-ribose 1-phosphate + Adenine in the cytosol. Purine-Nucleoside Phosphorylase (Deoxyadenosine) (EC 2.4.2.1), encoded by g.683.peg.2480. Rhea 27745; KEGG R02557; MetaNetX MNXR103344.
- Deoxyguanosine + hydrogenphosphate ⇌ 2-Deoxy-D-ribose 1-phosphate + Guanine in the cytosol. Purine-Nucleoside Phosphorylase (Deoxyguanosine) (EC 2.4.2.1, 2.4.2.4), encoded by g.683.peg.2480. Rhea 27741; KEGG R01969; MetaNetX MNXR103346.
- Guanine + Water + proton → Ammonium + Xanthine in the cytosol. Guanine Deaminase (EC 3.5.4.3), encoded by g.683.peg.3323 or g.683.peg.959. Rhea 14668; KEGG R01676; MetaNetX MNXR100464.
- 5-Phospho-alpha-D-ribose 1-diphosphate + Xanthine → Diphosphate + Xanthosine 5-phosphate in the cytosol. xanthine phosphoribosyltransferase (EC 2.4.2.22, 2.4.2.8), encoded by g.683.peg.2376 or g.683.peg.1990. KEGG R02142; MetaNetX MNXR105243.
- Water + Nicotinamide adenine dinucleotide + Xanthine → proton + Nicotinamide adenine dinucleotide - reduced + Urate in the cytosol. Xanthine:NAD+ Oxidoreductase (EC 1.17.1.4), encoded by g.683.peg.2848. MetaNetX MNXR5348.
- Guanosine + hydrogenphosphate ⇌ Guanine + alpha-D-Ribose 1-phosphate in the cytosol. Purine-Nucleoside Phosphorylase (Guanosine) (EC 2.4.2.1, 2.4.2.15), encoded by g.683.peg.2480. Rhea 13236; KEGG R02147; MetaNetX MNXR103345.
- Water + IMP → Inosine + hydrogenphosphate in the cytosol. 5-Nucleotidase (IMP) (EC 3.1.3.5, 3.1.3.99), encoded by g.683.peg.1288. Rhea 27721; KEGG R01126; MetaNetX MNXR102030.

Genes: g.683.peg.959, g.683.peg.3323, g.683.peg.1288, g.683.peg.2480, g.683.peg.2376, g.683.peg.1990, g.683.peg.2848